One subsystem of 2702.505 (emmamglass/bacterialvaginosis_interactions), a genome-scale metabolic model of Gardnerella vaginalis: 6 reactions and 5 genes.
The model file names no subsystems; reactions are grouped by the subsystem or pathway that their identifiers have in BiGG, VMH, KEGG or MetaCyc, so a group may be only a fragment of its pathway.
Gene identifiers with a prefix, such as gvg:HMPREF0421_20441, appear to be sequence matches in KEGG and can belong to other species.

- 6-Methylmercaptopurine + PRPP <=> 6-Methylthioinosine-5'-monophosphate + PPi + H+ in the cytosol. 6-Methylthiopurine 5'-Monophosphate Ribonucleotide:Diphosphate Phospho-D-Ribosyltransferase (EC 2.4.2.8), encoded by gvg:HMPREF0421_20441.
- Mercaptopurine + PRPP <=> 6-Thioinosine 5'-monophosphate + PPi + H+ in the cytosol. 6-Thioinosine 5'-Monophosphate:Diphosphate Phospho-D-Ribosyltransferase (EC 2.4.2.8), encoded by gvg:HMPREF0421_20441.
- H2O + NAD + 6-Thioinosine 5'-monophosphate <=> 6-Thioxanthine 5'-monophosphate + NADH + H+ in the cytosol. 6-thioinosine 5'-monophosphate:NAD+ oxidoreductase (EC 1.1.1.205), encoded by gvg:HMPREF0421_20943 or gvh:HMPREF9231_0768.
- 6-Thioxanthine 5'-monophosphate + H2O + ATP + L-Glutamine <=> 6-Thioguanosine monophosphate + PPi + AMP + L-Glutamate + 3 H+ in the cytosol. 6-Thioxanthine 5'-Monophosphate:L-Glutamine Amido-Ligase (Amp-Forming) (EC 6.3.5.2), encoded by gvh:HMPREF9231_0973.
- Thioguanine + PRPP <=> PPi + H+ + 6-Thioguanosine monophosphate in the cytosol. 6-Thioguanosine Monophosphate:Diphosphate Phospho-D-Ribosyltransferase (EC 2.4.2.8), encoded by gvg:HMPREF0421_20441.
- Ribose 1-phosphate + 5-FU => 5-Fluorouridine + Phosphate in the cytosol. 5-fluorouridine:phosphate alpha-D-ribosyltransferase (EC 2.4.2.3), encoded by atm:ANT_25940.

Genes: gvh:HMPREF9231_0973, gvg:HMPREF0421_20441, atm:ANT_25940, gvg:HMPREF0421_20943, gvh:HMPREF9231_0768

Subsystem: Drug metabolism - other enzymes